One subsystem of AGORA2 Aeromonas veronii AER397, a genome-scale metabolic model of Aeromonas veronii AER397, version 2.01: 3 reactions and 4 genes.

1. Diphosphomevalonate Decarboxylase, Cytosol
   (R)-5-Diphosphomevalonate + ATP -> ADP + CO2 + Isopentenyl diphosphate + phosphate  (cytosol)
   Genes: WP_005354434.1

2. (2E,6E)-farnesyl-diphosphate diphosphate-lyase(alpha-farnesene-forming)
   Farnesyl diphosphate <-> alpha-Farnesene + Diphosphate  (cytosol)
   Genes: HMPREF1169_RS08335 or WP_005351780.1

3. Mevalonate Kinase (ATP) Cytosol
   ATP + (R)-mevalonate -> (R)-5-phosphonatomevalonate(3-) + ADP + H+  (cytosol)
   Genes: HMPREF1169_RS04770

Genes: WP_005354434.1, HMPREF1169_RS08335, WP_005351780.1, HMPREF1169_RS04770

Subsystem: Squalene and cholesterol synthesis